ceramide degradation in an organism or community that the file does not name
Subsystem of metaCycRxns (SysBioChalmers/RAVEN), a genome-scale metabolic model of an organism or community that the file does not name. It holds 3 reactions.

- Ceramides + H2O => Fatty-Acids + 2-amino-1,3-dihydroxysphingoid base(1+). RXN-11375 (EC 3.5.1.23), no gene assigned.
- ATP + 2-amino-1,3-dihydroxysphingoid base(1+) => ADP + H+ + Sphingoid-1-phosphates. ATP:sphinganine 1-phosphotransferase (EC 2.7.1.91), no gene assigned.
- Sphingoid-1-phosphates => Aldehydes + Phosphoethanolamine. RXN-11377, no gene assigned.